Methionine and cysteine metabolism in Lactobacillus delbrueckii
Subsystem of Lactobacillus_delbrueckii_subsp_bulgaricus_ATCC_BAA_365 (opencobra/cobratoolbox), a genome-scale metabolic model of Lactobacillus delbrueckii. It holds 20 reactions and 20 genes.

1. O-Acetyl-L-homoserine acetate-lyase
   O-Acetyl-L-homoserine + Reduced thioredoxin + thiosulfate(2-) <-> acetate + H+ + L-homocysteine + Sulfite + Oxidized thioredoxin  (cytosol)
   Genes: 321956.7.peg.333

2. cysteine synthase (Thiosulfate)
   O-Acetyl-L-serine + Reduced thioredoxin + thiosulfate(2-) <-> acetate + L-cysteine + H+ + Sulfite + Oxidized thioredoxin  (cytosol)
   Genes: 321956.5.peg.1067 or 321956.5.peg.1175

3. Cysteine Desulfhydrase, EC 4.4.1.1, 4.4.1.28, 4.4.1.8
   L-cysteine + H2O -> Hydrogen sulfide + Ammonium + pyruvate  (cytosol)
   Genes: 321956.5.peg.1068

4. O-acetylhomoserine (thiol)-lyase, EC 2.5.1.49
   O-Acetyl-L-homoserine + Hydrogen sulfide -> acetate + H+ + L-homocysteine  (cytosol)
   Genes: 321956.7.peg.333

5. Adenosylhomocysteinase
   S-Adenosyl-L-homocysteine + H2O <-> Adenosine + L-homocysteine  (cytosol)
   Genes: 321956.5.peg.1348 or 321956.5.peg.192

6. Cystathionine Beta-Synthase, EC 4.2.1.22
   L-homocysteine + L-serine -> L-cystathionine + H2O  (cytosol)
   Genes: 321956.5.peg.1067

7. Cystathionine G-Lyase, EC 4.4.1.1
   L-cystathionine + H2O -> 2-Oxobutanoate + L-cysteine + Ammonium  (cytosol)
   Genes: 321956.5.peg.1068 or 321956.7.peg.1306

8. O-Acetyl-L-homoserine succinate-lyase (adding cysteine), EC 2.5.1.48
   O-Acetyl-L-homoserine + L-cysteine -> acetate + L-cystathionine + H+  (cytosol)
   Genes: 321956.7.peg.1305

9. cystathionine b-lyase, EC 4.4.1.8
   L-cystathionine + H2O -> L-homocysteine + Ammonium + pyruvate  (cytosol)
   Genes: 321956.5.peg.950

10. homocysteine S-methyltransferase, EC 2.1.1, 2.1.1.10
   S-Adenosyl-L-methionine + L-homocysteine -> S-Adenosyl-L-homocysteine + H+ + L-methionine  (cytosol)
   Genes: 321956.5.peg.237

11. Methyltransferase
   5 Methyltetrahydropteroyltri L glutamate + S-Adenosyl-L-homocysteine + H+ <-> S-Adenosyl-L-methionine + Tetrahydropteroyltri L glutamate  (cytosol)
   Genes: 321956.5.peg.1065

12. S-adenosylhomocysteine nucleosidase reversible, EC 3.2.2.9
   S-Adenosyl-L-homocysteine + H2O <-> Adenine + S-Ribosyl-L-homocysteine  (cytosol)
   Genes: 321956.5.peg.615

13. S-ribosylhomocysteine cleavage enzyme, EC 4.4.1.21
   S-Ribosyl-L-homocysteine -> 4,5-dihydroxy-2,3-pentanedione + L-homocysteine  (cytosol)
   Genes: 321956.5.peg.1066 or 321956.5.peg.77

14. 5 methyltetrahydropteroyltriglutamate homocysteine S methyltransferase
   5 Methyltetrahydropteroyltri L glutamate + L-homocysteine -> L-methionine + Tetrahydropteroyltri L glutamate  (cytosol)
   Genes: 321956.5.peg.1065

15. Methionine Adenosyltransferase, EC 2.5.1.6
   ATP + H2O + L-methionine -> S-Adenosyl-L-methionine + phosphate + Diphosphate  (cytosol)
   Genes: 321956.5.peg.1262

16. O-succinylhomoserine lyase (L-cysteine), EC 2.5.1.48
   L-cysteine + O-Succinyl-L-homoserine -> L-cystathionine + H+ + Succinate  (cytosol)
   Genes: 321956.7.peg.1305

17. cysteine synthase, EC 2.5.1.47, 2.5.1.65
   O-Acetyl-L-serine + Hydrogen sulfide -> acetate + L-cysteine + H+  (cytosol)
   Genes: 321956.5.peg.1067 or 321956.5.peg.1175

18. O-succinylhomoserine lyase (H2S), irreversible, EC 2.5.1.-, 2.5.1.48
   Hydrogen sulfide + O-Succinyl-L-homoserine -> H+ + L-homocysteine + Succinate  (cytosol)
   Genes: 321956.7.peg.1305

19. homoserine O-succinyltransferase, EC 2.3.1.46
   L-homoserine + Succinyl-CoA -> CoA + O-Succinyl-L-homoserine  (cytosol)
   Genes: 321956.5.peg.1174 or 321956.5.peg.78

20. Serine acetyltransferase (EC 2.3.1.30)
   Acetyl-CoA + L-serine -> O-Acetyl-L-serine + CoA  (cytosol)
   Genes: 321956.5.peg.967 or (321956.7.peg.1207 and 321956.7.peg.1208)

Genes: 321956.5.peg.1065, 321956.5.peg.1348, 321956.5.peg.192, 321956.5.peg.615, 321956.7.peg.333, 321956.5.peg.1068, 321956.5.peg.1067, 321956.5.peg.1175, 321956.7.peg.1306, 321956.5.peg.950, 321956.5.peg.237, 321956.5.peg.1174, 321956.5.peg.78, 321956.5.peg.1262, 321956.7.peg.1305, 321956.5.peg.1066, 321956.5.peg.77, 321956.5.peg.967, 321956.7.peg.1207, 321956.7.peg.1208